Cardiolipin Biosynthesis CL(16:0/18:1(11Z)/20:3(8Z,11Z,14Z)/20:5(5Z,8Z,11Z,14Z,17Z)) (SMP0083746, PW084764)

Organism: Caenorhabditis elegans
Category: Metabolic

Steps:
1. NADH + Dihydroxyacetone phosphate + Hydrogen Ion => NAD + Glycerol 3-phosphate; enzyme: Glycerol-3-phosphate dehydrogenase [NAD(+)], cytoplasmic (gpdh-2)
2. Palmityl-CoA + Glycerol 3-phosphate => Coenzyme A + LPA(16:0/0:0); enzyme: Probable glycerol-3-phosphate acyltransferase, mitochondrial (acl-6)
3. LPA(16:0/0:0) + cis-Vaccenoyl-CoA => Coenzyme A + PA(16:0/18:1(11Z)); enzyme: Putative 1-acyl-sn-glycerol-3-phosphate acyltransferase acl-1 (acl-1)
4. Transport: PA(16:0/18:1(11Z)) [Mitochondrial Outer Membrane] => PA(16:0/18:1(11Z)) [Mitochondrial Inner Membrane]
5. Cytidine triphosphate + PA(16:0/18:1(11Z)) => CDP-DG(16:0/18:1(11Z)) + Pyrophosphate; enzyme: Phosphatidate cytidylyltransferase (cdgs-1); EC 2.7.7.41
6. CDP-DG(16:0/18:1(11Z)) + Glycerol 3-phosphate => Cytidine monophosphate + PGP(16:0/18:1(11Z)); enzyme: CDP-diacylglycerol--glycerol-3-phosphate 3-phosphatidyltransferase (pgs-1); EC 2.7.8.5
7. Water + PGP(16:0/18:1(11Z)) => PG(16:0/18:1(11Z)) + Phosphate; enzyme: Uncharacterized protein (F13D11.3)
8. PG(16:0/18:1(11Z)) + CDP-DG(20:3(8Z,11Z,14Z)/20:5(5Z,8Z,11Z,14Z,17Z)) => CL(16:0/18:1(11Z)/20:3(8Z,11Z,14Z)/20:5(5Z,8Z,11Z,14Z,17Z)) + Cytidine monophosphate; enzyme: Probable cardiolipin synthase (CMP-forming) (crls-1)

Linked pathways:
Glycolysis via Dihydroxyacetone phosphate

Proteins:
Probable glycerol-3-phosphate dehydrogenase 2 (gpdh-2, P34517); Probable cardiolipin synthase (CMP-forming) (crls-1, O01916); Uncharacterized protein (F13D11.3, Q19388); CDP-diacylglycerol--glycerol-3-phosphate 3-phosphatidyltransferase (pgs-1, Q9BL79); Phosphatidate cytidylyltransferase (cdgs-1, P53439); Putative 1-acyl-sn-glycerol-3-phosphate acyltransferase acl-1 (acl-1, Q93841); Probable glycerol-3-phosphate acyltransferase, mitochondrial (acl-6, Q22949)

Metabolites:
CDP-DG(16:0/18:1(11Z)); CDP-DG(20:3(8Z,11Z,14Z)/20:5(5Z,8Z,11Z,14Z,17Z)); CL(16:0/18:1(11Z)/20:3(8Z,11Z,14Z)/20:5(5Z,8Z,11Z,14Z,17Z)); Coenzyme A; Cytidine monophosphate; Cytidine triphosphate; Dihydroxyacetone phosphate; Glycerol 3-phosphate; Hydrogen Ion; LPA(16:0/0:0); NAD; NADH; PA(16:0/18:1(11Z)); PG(16:0/18:1(11Z)); PGP(16:0/18:1(11Z)); Palmityl-CoA; Phosphate; Pyrophosphate; Water; cis-Vaccenoyl-CoA

Summary:
Cardiolipin (CL) is an important component of the inner mitochondrial membrane where it constitutes about 20% of the total lipid composition. It is essential for the optimal function of numerous enzymes that are involved in mitochondrial energy metabolism (Wikipedia). Cardiolipin biosynthesis occurs mainly in the mitochondria, but there also exists an alternative synthesis route for CDP-diacylglycerol that takes place in the endoplasmic reticulum. This second route may supplement this pathway. All membrane-localized enzymes are coloured dark green in the image. First, dihydroxyacetone phosphate (or glycerone phosphate) from glycolysis is used by the cytosolic enzyme glycerol-3-phosphate dehydrogenase [NAD(+)] to synthesize sn-glycerol 3-phosphate. Second, the mitochondrial outer membrane enzyme glycerol-3-phosphate acyltransferase esterifies an acyl-group to the sn-1 position of sn-glycerol 3-phosphate to form 1-acyl-sn-glycerol 3-phosphate (lysophosphatidic acid or LPA). Third, the enzyme 1-acyl-sn-glycerol-3-phosphate acyltransferase converts LPA into phosphatidic acid (PA or 1,2-diacyl-sn-glycerol 3-phosphate) by esterifying an acyl-group to the sn-2 position of the glycerol backbone. PA is then transferred to the inner mitochondrial membrane to continue cardiolipin synthesis. Fourth, magnesium-dependent phosphatidate cytidylyltransferase catalyzes the conversion of PA into CDP-diacylglycerol. Fifth, CDP-diacylglycerol--glycerol-3-phosphate 3-phosphatidyltransferase synthesizes phosphatidylglycerophosphate (PGP). Sixth, phosphatidylglycerophosphatase and protein-tyrosine phosphatase dephosphorylates PGP to form phosphatidylglycerol (PG). Last, cardiolipin synthase catalyzes the synthesis of cardiolipin by transferring a phosphatidyl group from a second CDP-diacylglycerol to PG.